A KEGG organism pathway
Organism: Mycobacterium tuberculosis 7199-99 (Prokaryotes > Bacteria > Actinomycetota > Mycobacterium)
The steps and any description are KEGG's general ones. This genome's genes are matched to them by orthology.
Only part of this genome's gene assignments is listed here.

Reaction sequence 1
(1) 5-Phospho-alpha-D-ribose 1-diphosphate + L-Glutamine => 5-Phosphoribosylamine. 5-Phosphoribosylamine + Diphosphate + L-Glutamate <=> L-Glutamine + 5-Phospho-alpha-D-ribose 1-diphosphate + H2O (R01072, EC 2.4.2.14). Catalysed by amidophosphoribosyltransferase: MT7199_0827.
(2) 5-Phosphoribosylamine => 5'-Phosphoribosylglycinamide. ATP + 5-Phosphoribosylamine + Glycine <=> ADP + Orthophosphate + 5'-Phosphoribosylglycinamide (R04144, EC 6.3.4.13). Catalysed by phosphoribosylamine---glycine ligase: MT7199_0793.
(3) 5'-Phosphoribosylglycinamide => 5'-Phosphoribosyl-N-formylglycinamide. 10-Formyltetrahydrofolate + 5'-Phosphoribosylglycinamide <=> Tetrahydrofolate + 5'-Phosphoribosyl-N-formylglycinamide (R04325, EC 2.1.2.2). Catalysed by phosphoribosylglycinamide formyltransferase 1: MT7199_0975. Alternatively: Formate + ATP + 5'-Phosphoribosylglycinamide <=> ADP + Orthophosphate + 5'-Phosphoribosyl-N-formylglycinamide (R06974, EC 6.3.1.21). Catalysed by phosphoribosylglycinamide formyltransferase 2: purT (MT7199_0394).
(4) 5'-Phosphoribosyl-N-formylglycinamide => 2-(Formamido)-N1-(5'-phosphoribosyl)acetamidine. ATP + 5'-Phosphoribosyl-N-formylglycinamide + L-Glutamine + H2O <=> ADP + Orthophosphate + 2-(Formamido)-N1-(5'-phosphoribosyl)acetamidine + L-Glutamate (R04463, EC 6.3.5.3). Catalysed by phosphoribosylformylglycinamidine synthase subunit PurS: MT7199_0808; phosphoribosylformylglycinamidine synthase subunit PurQ / glutaminase: MT7199_0809; phosphoribosylformylglycinamidine synthase subunit PurL: purL (MT7199_0822).
(5) 2-(Formamido)-N1-(5'-phosphoribosyl)acetamidine => Aminoimidazole ribotide. ATP + 2-(Formamido)-N1-(5'-phosphoribosyl)acetamidine <=> ADP + Orthophosphate + Aminoimidazole ribotide (R04208, EC 6.3.3.1). Catalysed by phosphoribosylformylglycinamidine cyclo-ligase: MT7199_0828.
(6) Aminoimidazole ribotide => 5-Carboxyamino-1-(5-phospho-D-ribosyl)imidazole. ATP + Aminoimidazole ribotide + HCO3- <=> ADP + Orthophosphate + 5-Carboxyamino-1-(5-phospho-D-ribosyl)imidazole (R07404, EC 6.3.4.18). Catalysed by 5-(carboxyamino)imidazole ribonucleotide synthase: MT7199_3318.
(7) 5-Carboxyamino-1-(5-phospho-D-ribosyl)imidazole <=> 1-(5-Phospho-D-ribosyl)-5-amino-4-imidazolecarboxylate (R07405, EC 5.4.99.18). Catalysed by 5-(carboxyamino)imidazole ribonucleotide mutase: MT7199_3317.
(8) 1-(5-Phospho-D-ribosyl)-5-amino-4-imidazolecarboxylate <=> 1-(5'-Phosphoribosyl)-5-amino-4-(N-succinocarboxamide)-imidazole. ATP + 1-(5-Phospho-D-ribosyl)-5-amino-4-imidazolecarboxylate + L-Aspartate <=> ADP + Orthophosphate + 1-(5'-Phosphoribosyl)-5-amino-4-(N-succinocarboxamide)-imidazole (R04591, EC 6.3.2.6). Catalysed by phosphoribosylaminoimidazole-succinocarboxamide synthase: MT7199_0801.
(9) 1-(5'-Phosphoribosyl)-5-amino-4-(N-succinocarboxamide)-imidazole <=> 1-(5'-Phosphoribosyl)-5-amino-4-imidazolecarboxamide. 1-(5'-Phosphoribosyl)-5-amino-4-(N-succinocarboxamide)-imidazole <=> Fumarate + 1-(5'-Phosphoribosyl)-5-amino-4-imidazolecarboxamide (R04559, EC 4.3.2.2). Catalysed by adenylosuccinate lyase: MT7199_0798.
(10) 1-(5'-Phosphoribosyl)-5-amino-4-imidazolecarboxamide => 1-(5'-Phosphoribosyl)-5-formamido-4-imidazolecarboxamide. 10-Formyltetrahydrofolate + 1-(5'-Phosphoribosyl)-5-amino-4-imidazolecarboxamide <=> Tetrahydrofolate + 1-(5'-Phosphoribosyl)-5-formamido-4-imidazolecarboxamide (R04560, EC 2.1.2.3). Catalysed by phosphoribosylaminoimidazolecarboxamide formyltransferase / IMP cyclohydrolase: purH (MT7199_0976).
(11) 1-(5'-Phosphoribosyl)-5-formamido-4-imidazolecarboxamide <=> IMP. IMP + H2O <=> 1-(5'-Phosphoribosyl)-5-formamido-4-imidazolecarboxamide (R01127, EC 3.5.4.10). Catalysed by phosphoribosylaminoimidazolecarboxamide formyltransferase / IMP cyclohydrolase: purH.

Reaction sequence 2
(1) IMP => Xanthosine 5'-phosphate. IMP + NAD+ + H2O <=> Xanthosine 5'-phosphate + NADH + H+ (R01130, EC 1.1.1.205). Catalysed by IMP dehydrogenase: MT7199_3457, MT7199_3458.
(2) Xanthosine 5'-phosphate => GMP. ATP + Xanthosine 5'-phosphate + Ammonia <=> AMP + Diphosphate + GMP (R01230, EC 6.3.5.2). Catalysed by GMP synthase (glutamine-hydrolysing): MT7199_3443. Alternatively: ATP + Xanthosine 5'-phosphate + L-Glutamine + H2O <=> AMP + Diphosphate + GMP + L-Glutamate (R01231, EC 6.3.5.2). Catalysed by GMP synthase (glutamine-hydrolysing): MT7199_3443.
(3) GMP <=> GDP. ATP + GMP <=> ADP + GDP (R00332, EC 2.7.4.8). Catalysed by guanylate kinase: MT7199_1419.
(4) GDP <=> GTP. ATP + GDP <=> ADP + GTP (R00330, EC 2.7.4.6). Catalysed by nucleoside-diphosphate kinase: MT7199_2478.

Reaction sequence 3
(1) IMP => N6-(1,2-Dicarboxyethyl)-AMP. GTP + IMP + L-Aspartate <=> GDP + Orthophosphate + N6-(1,2-Dicarboxyethyl)-AMP (R01135, EC 6.3.4.4). Catalysed by adenylosuccinate synthase: MT7199_0363.
(2) N6-(1,2-Dicarboxyethyl)-AMP => AMP. N6-(1,2-Dicarboxyethyl)-AMP <=> Fumarate + AMP (R01083, EC 4.3.2.2). Catalysed by adenylosuccinate lyase: MT7199_0798.
(3) AMP <=> ADP. ATP + AMP <=> 2 ADP (R00127, EC 2.7.4.3). Catalysed by adenylate kinase: MT7199_0752.
(4) ADP <=> ATP. ATP + NDP <=> ADP + Nucleoside triphosphate (R00331, EC 2.7.4.6). Catalysed by nucleoside-diphosphate kinase: MT7199_2478.

Reaction sequence 4
(1) ADP => dADP. dADP + Thioredoxin disulfide + H2O <=> Thioredoxin + ADP (R02017, EC 1.17.4.1). Catalysed by ribonucleoside-diphosphate reductase alpha chain: MT7199_0583, nrdE (MT7199_3085); ribonucleoside-diphosphate reductase beta chain: MT7199_0237, MT7199_2009, MT7199_3082.
(2) dADP <=> dATP. ATP + dADP <=> ADP + dATP (R01137, EC 2.7.4.6). Catalysed by nucleoside-diphosphate kinase: MT7199_2478.
(3) New starting compound: GDP => dGDP. dGDP + Thioredoxin disulfide + H2O <=> GDP + Thioredoxin (R02019, EC 1.17.4.1). Catalysed by ribonucleoside-diphosphate reductase alpha chain: MT7199_0583, nrdE; ribonucleoside-diphosphate reductase beta chain: MT7199_0237, MT7199_2009, MT7199_3082.
(4) dGDP <=> dGTP. ATP + dGDP <=> ADP + dGTP (R01857, EC 2.7.4.6). Catalysed by nucleoside-diphosphate kinase: MT7199_2478.
(5) New starting compound: CDP => dCDP. dCDP + Thioredoxin disulfide + H2O <=> Thioredoxin + CDP (R02024, EC 1.17.4.1). Catalysed by ribonucleoside-diphosphate reductase alpha chain: MT7199_0583, nrdE; ribonucleoside-diphosphate reductase beta chain: MT7199_0237, MT7199_2009, MT7199_3082.
(6) dCDP => dCTP. ATP + dCDP <=> ADP + dCTP (R02326, EC 2.7.4.6). Catalysed by nucleoside-diphosphate kinase: MT7199_2478.
(7) New starting compound: UDP => dUDP. dUDP + Thioredoxin disulfide + H2O <=> Thioredoxin + UDP (R02018, EC 1.17.4.1). Catalysed by ribonucleoside-diphosphate reductase alpha chain: MT7199_0583, nrdE; ribonucleoside-diphosphate reductase beta chain: MT7199_0237, MT7199_2009, MT7199_3082.
(8) dUDP => dUTP. ATP + dUDP <=> ADP + dUTP (R02331, EC 2.7.4.6). Catalysed by nucleoside-diphosphate kinase: MT7199_2478.

Further reactions
- Adenosine => Inosine. Adenosine + H2O <=> Inosine + Ammonia (R01560, EC 3.5.4.4). Catalysed by adenosine deaminase: MT7199_3356; purine-nucleoside/S-methyl-5'-thioadenosine phosphorylase / adenosine deaminase: MT7199_2180.
- Inosine <=> Hypoxanthine. Inosine + Orthophosphate <=> Hypoxanthine + alpha-D-Ribose 1-phosphate (R01863, EC 2.4.2.1). Catalysed by purine-nucleoside phosphorylase: MT7199_3349; purine-nucleoside/S-methyl-5'-thioadenosine phosphorylase / adenosine deaminase: MT7199_2180.
- Guanosine <=> Guanine. Guanosine + Orthophosphate <=> Guanine + alpha-D-Ribose 1-phosphate (R02147, EC 2.4.2.1). Catalysed by purine-nucleoside phosphorylase: MT7199_3349; purine-nucleoside/S-methyl-5'-thioadenosine phosphorylase / adenosine deaminase: MT7199_2180.
- D-Ribose 5-phosphate => 5-Phospho-alpha-D-ribose 1-diphosphate. ATP + D-Ribose 5-phosphate <=> AMP + 5-Phospho-alpha-D-ribose 1-diphosphate (R01049, EC 2.7.6.1). Catalysed by ribose-phosphate pyrophosphokinase: MT7199_1041.
- 1-(5'-Phosphoribosyl)-5-amino-4-imidazolecarboxamide <=> 5-Amino-4-imidazolecarboxyamide. 1-(5'-Phosphoribosyl)-5-amino-4-imidazolecarboxamide + Diphosphate <=> 5-Amino-4-imidazolecarboxyamide + 5-Phospho-alpha-D-ribose 1-diphosphate (R04378, EC 2.4.2.7). Catalysed by adenine phosphoribosyltransferase: MT7199_2615.
- Hypoxanthine => IMP. IMP + Diphosphate <=> Hypoxanthine + 5-Phospho-alpha-D-ribose 1-diphosphate (R01132, EC 2.4.2.8). Catalysed by hypoxanthine phosphoribosyltransferase: MT7199_3687.
- Adenine <=> Deoxyadenosine. Deoxyadenosine + Orthophosphate <=> Adenine + 2-Deoxy-D-ribose 1-phosphate (R02557, EC 2.4.2.1). Catalysed by purine-nucleoside phosphorylase: MT7199_3349.
- dAMP <=> dADP. ATP + dAMP <=> ADP + dADP (R01547, EC 2.7.4.3). Catalysed by adenylate kinase: MT7199_0752.
- Deoxyadenosine => Deoxyinosine. Deoxyadenosine + H2O <=> Deoxyinosine + Ammonia (R02556, EC 3.5.4.4). Catalysed by adenosine deaminase: MT7199_3356.
- Deoxyinosine <=> Hypoxanthine. Deoxyinosine + Orthophosphate <=> Hypoxanthine + 2-Deoxy-D-ribose 1-phosphate (R02748, EC 2.4.2.1). Catalysed by purine-nucleoside phosphorylase: MT7199_3349.
- AMP <=> Adenine. AMP + Diphosphate <=> Adenine + 5-Phospho-alpha-D-ribose 1-diphosphate (R00190, EC 2.4.2.7). Catalysed by adenine phosphoribosyltransferase: MT7199_2615.
- Inosine => Hypoxanthine. Inosine + H2O <=> Hypoxanthine + D-Ribose (R01770, EC 3.2.2.1). Catalysed by purine nucleosidase: MT7199_3439.
- Adenosine <=> AMP. ATP + Adenosine <=> ADP + AMP (R00185, EC 2.7.1.20). Catalysed by adenosine kinase: MT7199_2232.
- Adenosine => Adenine. Adenosine + H2O <=> Adenine + D-Ribose (R01245, EC 3.2.2.1). Catalysed by purine nucleosidase: MT7199_3439.
- Adenosine <=> Adenine. Adenosine + Orthophosphate <=> Adenine + alpha-D-Ribose 1-phosphate (R01561, EC 2.4.2.1). Catalysed by purine-nucleoside phosphorylase: MT7199_3349; purine-nucleoside/S-methyl-5'-thioadenosine phosphorylase / adenosine deaminase: MT7199_2180.
- Xanthine => Xanthosine 5'-phosphate. Xanthosine 5'-phosphate + Diphosphate <=> Xanthine + 5-Phospho-alpha-D-ribose 1-diphosphate (R02142, EC 2.4.2.8). Catalysed by hypoxanthine phosphoribosyltransferase: MT7199_3687.
- Xanthosine => Xanthine. Xanthosine + H2O <=> Xanthine + D-Ribose (R02143, EC 3.2.2.1). Catalysed by purine nucleosidase: MT7199_3439.
- Xanthosine <=> Xanthine. Xanthosine + Orthophosphate <=> Xanthine + alpha-D-Ribose 1-phosphate (R02297, EC 2.4.2.1). Catalysed by purine-nucleoside phosphorylase: MT7199_3349.
- Urea => HCO3- + Ammonia. Urea + 2 H2O <=> HCO3- + 2 Ammonia (R13420, EC 3.5.1.5). Catalysed by urease subunit alpha: MT7199_1876; urease subunit beta: MT7199_1875; urease subunit gamma: MT7199_1874.
- ADP => P1,P4-Bis(5'-adenosyl)tetraphosphate. ADP + ATP <=> Orthophosphate + P1,P4-Bis(5'-adenosyl)tetraphosphate (R00126, EC 2.7.7.53). Catalysed by ATP adenylyltransferase: MT7199_2646.
- ATP => AMP. ATP + H2O <=> AMP + Diphosphate (R00087, EC 3.6.1.9). Catalysed by nucleoside triphosphate diphosphatase: MT7199_1045.
- ATP => 3',5'-Cyclic AMP. ATP <=> 3',5'-Cyclic AMP + Diphosphate (R00089, EC 4.6.1.1). Catalysed by adenylate cyclase: MT7199_1293, MT7199_1348, MT7199_1349, MT7199_1350, MT7199_1351, MT7199_1645, MT7199_3708.
- 3',5'-Cyclic AMP => AMP. 3',5'-Cyclic AMP + H2O <=> AMP (R00191, EC 3.1.4.53). Catalysed by 3',5'-cyclic-AMP phosphodiesterase: MT7199_0824.
- GMP => IMP. IMP + Ammonia + NADP+ <=> GMP + NADPH + H+ (R01134, EC 1.7.1.7). Catalysed by GMP reductase: MT7199_1869.
- Guanosine => Guanine. Guanosine + H2O <=> Guanine + D-Ribose (R01677, EC 3.2.2.1). Catalysed by purine nucleosidase: MT7199_3439.
- Guanine => GMP. GMP + Diphosphate <=> Guanine + 5-Phospho-alpha-D-ribose 1-diphosphate (R01229, EC 2.4.2.8). Catalysed by hypoxanthine phosphoribosyltransferase: MT7199_3687.
- dGTP => dGMP. dGTP + H2O <=> dGMP + Diphosphate (R01855, EC 3.6.1.-). Catalysed by XTP/dITP diphosphohydrolase: MT7199_1373.
- dGMP <=> dGDP. ATP + dGMP <=> ADP + dGDP (R02090, EC 2.7.4.8). Catalysed by guanylate kinase: MT7199_1419.
- N6-Succino-2-amino-2'-deoxyadenylate => dZMP. N6-Succino-2-amino-2'-deoxyadenylate <=> dZMP + Fumarate (R12851, EC 4.3.2.2). Catalysed by adenylosuccinate lyase: MT7199_0798.
- dZMP => dZDP. dZMP + ATP <=> dZDP + ADP (R12852, EC 2.7.4.8). Catalysed by guanylate kinase: MT7199_1419.
- dZDP => dZTP. dZDP + ATP <=> dZTP + ADP (R12853, EC 2.7.4.6). Catalysed by nucleoside-diphosphate kinase: MT7199_2478.
- Deoxyguanosine <=> Guanine. Deoxyguanosine + Orthophosphate <=> Guanine + 2-Deoxy-D-ribose 1-phosphate (R01969, EC 2.4.2.1). Catalysed by purine-nucleoside phosphorylase: MT7199_3349.
- dGTP => Deoxyguanosine. dGTP + H2O <=> Deoxyguanosine + Triphosphate (R01856, EC 3.1.5.1). Catalysed by dGTPase: MT7199_2377.
- GTP => GMP. GTP + H2O <=> GMP + Diphosphate (R00426, EC 3.6.1.9). Catalysed by nucleoside triphosphate diphosphatase: MT7199_1045.
- GTP => Guanosine 3'-diphosphate 5'-triphosphate. ATP + GTP <=> AMP + Guanosine 3'-diphosphate 5'-triphosphate (R00429, EC 2.7.6.5). Catalysed by GTP diphosphokinase / guanosine-3',5'-bis(diphosphate) 3'-diphosphatase: MT7199_2614.
- Guanosine 3'-diphosphate 5'-triphosphate <=> Guanosine 3',5'-bis(diphosphate). Guanosine 3'-diphosphate 5'-triphosphate + H2O <=> Guanosine 3',5'-bis(diphosphate) + Orthophosphate (R03409, EC 3.6.1.11, 3.6.1.40). Catalysed by exopolyphosphatase / guanosine-5'-triphosphate,3'-diphosphate pyrophosphatase: MT7199_0507, MT7199_1050.
- Guanosine 3',5'-bis(diphosphate) <=> GDP. Guanosine 3',5'-bis(diphosphate) + H2O <=> GDP + Diphosphate (R00336, EC 3.1.7.2). Catalysed by GTP diphosphokinase / guanosine-3',5'-bis(diphosphate) 3'-diphosphatase: MT7199_2614.
- GTP => 3',5'-Cyclic GMP. GTP <=> 3',5'-Cyclic GMP + Diphosphate (R00434, EC 4.6.1.1). Catalysed by adenylate cyclase: MT7199_1293, MT7199_1348, MT7199_1349, MT7199_1350, MT7199_1351, MT7199_1645, MT7199_3708.
- IDP <=> ITP. ATP + IDP <=> ADP + ITP (R00722, EC 2.7.4.6). Catalysed by nucleoside-diphosphate kinase: MT7199_2478.
- ITP => IMP. ITP + H2O <=> IMP + Diphosphate (R00720, EC 3.6.1.66). Catalysed by XTP/dITP diphosphohydrolase: MT7199_1373; nucleoside triphosphate diphosphatase: MT7199_1045.
- alpha-D-Ribose 1-phosphate <=> D-Ribose 5-phosphate (R01057, EC 5.4.2.2). Catalysed by phosphoglucomutase: MT7199_3102.
- XTP => Xanthosine 5'-phosphate. XTP + H2O <=> Xanthosine 5'-phosphate + Diphosphate (R02720, EC 3.6.1.66). Catalysed by XTP/dITP diphosphohydrolase: MT7199_1373.
- dIDP <=> dITP. ATP + dIDP <=> ADP + dITP (R03530, EC 2.7.4.6). Catalysed by nucleoside-diphosphate kinase: MT7199_2478.
- dITP => 2'-Deoxyinosine 5'-phosphate. dITP + H2O <=> 2'-Deoxyinosine 5'-phosphate + Diphosphate (R03531, EC 3.6.1.66). Catalysed by XTP/dITP diphosphohydrolase: MT7199_1373.
- Sulfate => Adenylyl sulfate. ATP + Sulfate <=> Diphosphate + Adenylyl sulfate (R00529, EC 2.7.7.4). Catalysed by bifunctional enzyme CysN/CysC: MT7199_1315; sulfate adenylyltransferase subunit 2: MT7199_1314.
- Adenylyl sulfate => 3'-Phosphoadenylyl sulfate. ATP + Adenylyl sulfate <=> ADP + 3'-Phosphoadenylyl sulfate (R00509, EC 2.7.1.25). Catalysed by bifunctional enzyme CysN/CysC: MT7199_1315.
- Adenylyl sulfate => P1,P4-Bis(5'-adenosyl)tetraphosphate. Adenylyl sulfate + ATP <=> Sulfate + P1,P4-Bis(5'-adenosyl)tetraphosphate (R01618, EC 2.7.7.53). Catalysed by ATP adenylyltransferase: MT7199_2646.

The pathway described above: Purine metabolism - Mycobacterium tuberculosis 7199-99
KEGG pathway mtub00230
Class: Metabolism > Nucleotide metabolism

Modules complete in this genome
- De novo purine biosynthesis, PRPP + glutamine => IMP (M00048)
- Adenine ribonucleotide biosynthesis, IMP => ADP,ATP (M00049)
- Guanine ribonucleotide biosynthesis, IMP => GDP,GTP (M00050)
- Deoxyribonucleotide biosynthesis, ADP/GDP/CDP/UDP => dATP/dGTP/dCTP/dUTP (M00053)
- PRPP biosynthesis, ribose-5P => PRPP (M00005)
